One subsystem of Path2Models BMID000000140207, a genome-scale metabolic model of Rickettsia prowazekii (strain Madrid E): 10 reactions and 8 genes.
The model assigns no subsystems; reactions are grouped by the KEGG pathway of their KEGG reaction, so a group may be only a fragment of its pathway. Arrows are two-way because the pipeline did not curate directions.

- ATP + L-aspartate(1-) <=> 4-phosphonato-L-aspartic acid(2-) + ADP in the intracellular. ATP:L-aspartate 4-phosphotransferase (EC 2.7.2.4), encoded by RP753. KEGG R00480.
- H(+) + 4-phosphonato-L-aspartic acid(2-) + NADPH <=> L-aspartate 4-semialdehyde + NADP(+) + phosphate in the intracellular. L-Aspartate-4-semialdehyde:NADP+ oxidoreductase (phosphorylating) (EC 1.2.1.11), encoded by RP316. KEGG R02291.
- NH4(+) + 2-oxobutanoate <=> L-threonine zwitterion in the intracellular. L-threonine ammonia-lyase (2-oxobutanoate-forming) (EC 4.3.1.19), encoded by RP449. KEGG R00996.
- H(+) + NADH(2-) + lipoylprotein <=> dihydrolipoylprotein + NAD(+) in the intracellular. dihydrolipoylprotein:NAD+ oxidoreductase (EC 1.8.1.4), encoded by RP460 or RP805. KEGG R03815.
- NH4(+) + dihydrolipoylprotein + (6R)-5,10-methylenetetrahydrofolate <=> (6S)-5,6,7,8-tetrahydrofolate + S(8)-aminomethyldihydrolipoylprotein in the intracellular. S-aminomethyldihydrolipoylprotein:(6S)-tetrahydrofolate aminomethyltransferase (ammonia-forming) (EC 2.1.2.10), encoded by RP743. KEGG R04125.
- (6R)-5,10-methylenetetrahydrofolate + H2O + glycine <=> L-serine + (6S)-5,6,7,8-tetrahydrofolate in the intracellular. 5,10-Methylenetetrahydrofolate:glycine hydroxymethyltransferase (EC 2.1.2.1), encoded by RP743. KEGG R00945.
- NH4(+) + pyruvate <=> L-serine in the intracellular. L-serine ammonia-lyase (EC 4.2.1.13, 4.3.1.15, 4.3.1.17, 4.3.1.19), encoded by RP449. KEGG R00220.
- H(+) + CMP + 3-sn-phosphatidyl-L-serine <=> a CDP-diacylglycerol + L-serine in the intracellular. CDP-diacylglycerol:L-serine 3-phosphatidyltransferase (EC 2.7.8.8), encoded by RP242. KEGG R01800.
- L-serine + glyoxylate <=> glycine + 3-hydroxypyruvate in the intracellular. L-Serine:glyoxylate aminotransferase (EC 2.6.1.45), encoded by RP743. KEGG R00588.
- H(+) + glycine + succinyl-CoA(5-) <=> CoA + CO(2) + 5-aminolevulinate in the intracellular. succinyl-CoA:glycine C-succinyltransferase (decarboxylating) (EC 2.3.1.37), encoded by RP841. KEGG R00830.

Genes: RP753, RP743, RP449, RP316, RP841, RP460, RP805, RP242

Subsystem: Glycine, serine and threonine metabolism